Organism: Pantoea agglomerans IG1
Category: Metabolite Pathway / Metabolic
Propagated by homology from SMP0002097

## Description
Spermidine metabolism starts with S-adenosyl-L-methionine reacting with a hydrogen ion through a adenosylmethionine decarboxylase resulting in the release of a carbon dioxide and a S-adenosyl 3-(methylthio)propylamine. The later compound in turn reacts with putrescine resulting in the release of a hydrogen ion, a spermidine and a S-methyl-5'-thioadenosine. S-methyl-5'-thioadenosine in turn reacts with a water molecule through a 5-methylthioadenosine nucleosidase resulting in the release of a adenine and a S-methyl-5-thio-D-ribose which in in turn is released into the environment.

Pathway: Spermidine Biosynthesis and Metabolism (SMP0502818)